Drug metabolism - other enzymes in Parabacteroides johnsonii (metagenomic species pangenome msp_0083)
Subsystem of Gut microbiome atlas model msp_0083, a genome-scale metabolic model of Parabacteroides johnsonii (metagenomic species pangenome msp_0083). It holds 11 reactions.
The model file names no subsystems; reactions are grouped by the subsystem or pathway that their identifiers have in BiGG, VMH, KEGG or MetaCyc, so a group may be only a fragment of its pathway.

1. 5'-deoxy-5-fluorocytidine aminohydrolase (rxn11749), EC 3.5.4.5
   NH3 + Doxifluridine → H2O + H+ + 5'-Deoxy-5-fluorocytidine  (cytosol)

2. 5-fluorouridine:phosphate alpha-D-ribosyltransferase (rxn11757), EC 2.4.2.3
   Ribose 1-phosphate + 5-FU ⇌ Phosphate + H+ + 5-Fluorouridine  (cytosol)

3. ATP:5-fluorouridine 5'-phosphotransferase (rxn11760), EC 2.7.1.48
   ATP + 5-Fluorouridine ⇌ ADP + 5-Fluorouridine monophosphate  (cytosol)

4. 5-fluorouridine monophosphate:diphosphate (rxn11759), EC 2.4.2.10
   PRPP + 5-FU → PPi + 5-Fluorouridine monophosphate  (cytosol)

5. ATP:5-fluorodeoxyuridine 5'-phosphotransferase (rxn11761), EC 2.7.1.21
   ATP + Floxuridine → ADP + 5-Fluorodeoxyuridine monophosphate  (cytosol)

6. 6-thioinosine 5'-monophosphate:diphosphate (rxn11765), EC 2.4.2.8
   PRPP + Mercaptopurine ⇌ PPi + 6-Thioinosine 5'-monophosphate  (cytosol)

7. 6-thioinosine 5'-monophosphate:NAD+ oxidoreductase (rxn11768), EC 1.1.1.205
   H2O + NAD + 6-Thioinosine 5'-monophosphate ⇌ NADH + H+ + 6-Thioxanthine 5'-monophosphate  (cytosol)

8. 6-methylthiopurine 5'-monophosphate ribonucleotide:diphosphate (rxn11766), EC 2.4.2.8
   PRPP + 6-Methylmercaptopurine → PPi + 6-Methylthioinosine-5'-monophosphate  (cytosol)

9. 6-thioguanosine monophosphate:diphosphate (rxn11773), EC 2.4.2.8
   PRPP + Thioguanine ⇌ PPi + 6-Thioguanosine monophosphate  (cytosol)

10. 6-thioxanthine 5'-monophosphate:L-glutamine amido-ligase (rxn11772), EC 6.3.5.2
   PPi + AMP + L-Glutamate + H+ + 6-Thioguanosine monophosphate → H2O + ATP + L-Glutamine + 6-Thioxanthine 5'-monophosphate  (cytosol)

11. SN38 glucuronide glucuronosohydrolase (rxn11788), EC 3.2.1.31
   H2O + SN-38G → Glucuronate + SN-38  (cytosol)